CLIB215 (cdanielmachado/yeast_36_strains): Complex Alcohol Metabolism
Organism: Saccharomyces cerevisiae S288C
26 reactions and 18 genes.
The model file names no subsystems; reactions are grouped by the subsystem or pathway that their identifiers have in BiGG, VMH, KEGG or MetaCyc, so a group may be only a fragment of its pathway.

1. 3 Isopropylmalate 3 methyltransferase
   3-Carboxy-2-hydroxy-4-methylpentanoate + S-Adenosyl-L-methionine -> 3 isopropylmalate methyl ester + S-Adenosyl-L-homocysteine  (cytosol)
   Genes: TMT1 [YER175C]

2. 3 Methyl 2 oxobutanoate decarboxylase, EC 4.1.1.72
   3-Methyl-2-oxobutanoate + H+ -> 2 methylpropanal + CO2  (cytosol)
   Genes: PDC1 [YLR044C] or PDC5 [YLR134W] or (PDC6 [YGR087C] and PDC6 [YGR087C])

3. Aldehyde dehydrogenase  isobutyl alcohol  NAD, EC 1.1.1.1
   2 methylpropanal + H+ + NADH -> Isobutyl alcohol + NAD+  (cytosol)
   Genes: ADH1 [YOL086C] or ADH5 [YBR145W] or ADH4 [YGL256W] or SFA1 [YDL168W] or ADH2 [YMR303C]

4. Alcohol Acetyltransferase  isobutyl alcohol
   Acetyl-CoA + Isobutyl alcohol -> CoA + Isobutyl acetate  (cytosol)
   Genes: ATF1 [YOR377W] or ATF2 [YGR177C]

5. Isobutyl acetate hydrolyzing esterase, EC 3.1
   H2O + Isobutyl acetate -> Acetate + H+ + Isobutyl alcohol  (cytosol)
   Genes: IAH1 [YOR126C]

6. Aldehyde dehydrogenase  isobutyl alcohol  NADP, EC 1.1.1, 1.1.1.1, 1.1.1.21
   2 methylpropanal + H+ + NADPH -> Isobutyl alcohol + NADP+  (cytosol)
   Genes: CSG2 [YBR036C] or ADH6 [YMR318C]

7. 3 Methyl 2 oxopentanoate decarboxylase, EC 4.1.1.72
   (S)-3-Methyl-2-oxopentanoate + H+ -> 2 methylbutyraldehyde + CO2  (cytosol)
   Genes: PDC6 [YGR087C] or THI3 [YDL080C] or PDC1 [YLR044C] or PDC5 [YLR134W] or ARO10 [YDR380W]

8. Aldehyde dehydrogenase  2 methylbutanol  NAD, EC 1.1.1.1, 1.1.1.2
   2 methylbutyraldehyde + H+ + NADH -> 2 methyl 1 butanol + NAD+  (cytosol)
   Genes: ADH4 [YGL256W] or ADH2 [YMR303C] or ADH5 [YBR145W] or SFA1 [YDL168W] or ADH1 [YOL086C]

9. Alcohol Acetyltransferase  2 methylbutanol
   2 methyl 1 butanol + Acetyl-CoA -> 2 methylbutyl acetate + CoA  (cytosol)
   Genes: ATF1 [YOR377W] or ATF2 [YGR177C]

10. Aldehyde dehydrogenase  2 methylbutanol  NADP, EC 1.1.1.2, 1.1.1.21
   2 methylbutyraldehyde + H+ + NADPH -> 2 methyl 1 butanol + NADP+  (cytosol)
   Genes: ADH6 [YMR318C] or YPR1 [YDR368W] or CSG2 [YBR036C]

11. 4 Methyl 2 oxopentanoate decarboxylase, EC 4.1.1.1
   4-Methyl-2-oxopentanoate + H+ -> 3 Methylbutanal + CO2  (cytosol)
   Genes: THI3 [YDL080C] or ARO10 [YDR380W]

12. Aldehyde dehydrogenase  isoamyl alcohol  NAD, EC 1.1.1.1, 1.1.1.265
   3 Methylbutanal + H+ + NADH -> Isoamyl alcohol + NAD+  (cytosol)
   Genes: ADH1 [YOL086C] or ADH4 [YGL256W] or SFA1 [YDL168W] or ADH2 [YMR303C] or ADH5 [YBR145W]

13. Alcohol Acetyltransferase  isoamyl alcohol, EC 2.3.1.84
   Acetyl-CoA + Isoamyl alcohol -> CoA + Isoamyl acetate  (cytosol)
   Genes: ATF1 [YOR377W] or ATF2 [YGR177C]

14. Isoamyl acetate hydrolyzing esterase, EC 3.1
   H2O + Isoamyl acetate -> Acetate + H+ + Isoamyl alcohol  (cytosol)
   Genes: IAH1 [YOR126C]

15. Aldehyde dehydrogenase  isoamyl alcohol  NADP, EC 1.1.1.265
   3 Methylbutanal + H+ + NADPH -> Isoamyl alcohol + NADP+  (cytosol)
   Genes: ADH6 [YMR318C] or CSG2 [YBR036C]

16. Aldehyde dehydrogenase  2 methylbutanol  NAD   mitochondrial, EC 1.1.1.1, 1.1.1.2
   2 methylbutyraldehyde + H+ + NADH -> 2 methyl 1 butanol + NAD+  (mitochondria)
   Genes: ADH3 [YMR083W]

17. Aldehyde dehydrogenase  isobutyl alcohol  NAD   mitochondrial, EC 1.1.1.1
   2 methylpropanal + H+ + NADH -> Isobutyl alcohol + NAD+  (mitochondria)
   Genes: ADH3 [YMR083W]

18. Aldehyde dehydrogenase  isoamyl alcohol  NAD   mitochondrial, EC 1.1.1.1, 1.1.1.265
   3 Methylbutanal + H+ + NADH -> Isoamyl alcohol + NAD+  (mitochondria)
   Genes: ADH3 [YMR083W]

19. Aldehyde dehydrogenase  2 phenylethanol  NAD, EC 1.1.1.1, 1.1.1.90
   H+ + NADH + Phenylacetaldehyde -> 2 phenylethanol + NAD+  (cytosol)
   Genes: ADH1 [YOL086C] or ADH2 [YMR303C] or ADH4 [YGL256W] or SFA1 [YDL168W] or ADH5 [YBR145W]

20. Alcohol Acetyltransferase  Phenylethanol alcohol, EC 2.3.1.224
   2 phenylethanol + Acetyl-CoA -> CoA + Phenethyl acetate  (cytosol)
   Genes: ATF1 [YOR377W] or ATF2 [YGR177C]

21. Aldehyde dehydrogenase  2 phenylethanol  NAD   mitochondrial, EC 1.1.1.1, 1.1.1.90
   H+ + NADH + Phenylacetaldehyde -> 2 phenylethanol + NAD+  (mitochondria)
   Genes: ADH3 [YMR083W]

22. Aldehyde dehydrogenase  2 phenylethanol  NADP, EC 1.1.1, 1.1.1.21
   H+ + NADPH + Phenylacetaldehyde -> 2 phenylethanol + NADP+  (cytosol)
   Genes: ADH6 [YMR318C] or CSG2 [YBR036C]

23. Aldehyde dehydrogenase  tryptophol  NAD, EC 1.1.1.190
   H+ + Indole 3 acetaldehyde + NADH -> Indole 3 ethanol + NAD+  (cytosol)
   Genes: ADH5 [YBR145W] or SFA1 [YDL168W] or ADH4 [YGL256W] or ADH2 [YMR303C] or ADH1 [YOL086C]

24. Aldehyde dehydrogenase  tryptophol  NAD   mitochondrial, EC 1.1.1.190
   H+ + Indole 3 acetaldehyde + NADH -> Indole 3 ethanol + NAD+  (mitochondria)
   Genes: ADH3 [YMR083W]

25. Ethyl acetate hydrolyzing esterase
   Acetic ester + H2O -> Acetate + Ethanol + H+  (cytosol)
   Genes: IAH1 [YOR126C]

26. Alcohol Acetyltransferase  ethanol
   Acetyl-CoA + Ethanol -> Acetic ester + CoA  (cytosol)
   Genes: ATF1 [YOR377W] or ATF2 [YGR177C]

Genes: TMT1, PDC1, PDC5, PDC6, THI3, ARO10, IAH1, ADH4, ADH2, ADH5, SFA1, ADH1, ADH3, ADH6, YPR1, CSG2, ATF1, ATF2